A KEGG organism pathway
Organism: Anoplopoma fimbria (sablefish) (Eukaryotes > Animals > Fishes > other Teleostei) (part 11 of 13)
Derived from the reference map by orthology, which does not show that the pathway is active here.

## Further reactions
  GM3 <=> GM2. UDP-N-acetyl-D-galactosamine + GM3 <=> UDP + GM2 (R05939, EC 2.4.1.92). Catalysed by (N-Acetylneuraminyl)-galactosylglucosylceramide N-acetylgalactosaminyltransferase: b4galnt1a (129099881), b4galnt1b (129105782).
  GM2 <=> GM1. UDP-D-galactose + GM2 <=> UDP + GM1 (R05941, EC 2.4.1.62). Catalysed by ganglioside galactosyltransferase: b3galt4 (129100271).
  GM1 <=> GD1a. CMP-N-acetylneuraminate + GM1 <=> CMP + GD1a (R05942, EC 2.4.3.2). Catalysed by beta-galactoside alpha-2,3-sialyltransferase (sialyltransferase 4A): 129097127; beta-galactoside alpha-2,3-sialyltransferase (sialyltransferase 4B): st3gal2.
  GD1a <=> GT1a. CMP-N-acetylneuraminate + GD1a <=> CMP + GT1a (R05943, EC 2.4.3.-). Catalysed by alpha-N-acetyl-neuraminate alpha-2,8-sialyltransferase (sialyltransferase 8E): st8sia5.
  GM2 <=> GM1. GM1 + H2O <=> GM2 + D-Galactose (R06010, EC 3.2.1.23). Catalysed by beta-galactosidase: glb1.
  GM3 <=> GM2. GM2 + H2O <=> GM3 + N-Acetyl-D-galactosamine (R06004, EC 3.2.1.52). Catalysed by hexosaminidase: hexb, hexa.
  GD3 <=> GD2. UDP-N-acetyl-D-galactosamine + GD3 <=> UDP + GD2 (R05946, EC 2.4.1.92). Catalysed by (N-Acetylneuraminyl)-galactosylglucosylceramide N-acetylgalactosaminyltransferase: b4galnt1a, b4galnt1b.
  GD2 <=> GD1b. UDP-D-galactose + GD2 <=> UDP + GD1b (R05948, EC 2.4.1.62). Catalysed by ganglioside galactosyltransferase: b3galt4.
  GD1b <=> GT1b. CMP-N-acetylneuraminate + GD1b <=> CMP + GT1b (R05949, EC 2.4.3.2). Catalysed by beta-galactoside alpha-2,3-sialyltransferase (sialyltransferase 4A): 129097127; beta-galactoside alpha-2,3-sialyltransferase (sialyltransferase 4B): st3gal2.
  GT1b <=> GQ1b. CMP-N-acetylneuraminate + GT1b <=> CMP + GQ1b (R05950, EC 2.4.99.-). Catalysed by alpha-N-acetyl-neuraminate alpha-2,8-sialyltransferase (sialyltransferase 8E): st8sia5.
  GT3 <=> GT2. UDP-N-acetyl-D-galactosamine + GT3 <=> UDP + GT2 (R05952, EC 2.4.1.92). Catalysed by (N-Acetylneuraminyl)-galactosylglucosylceramide N-acetylgalactosaminyltransferase: b4galnt1a, b4galnt1b.
  GT2 <=> GT1c. UDP-D-galactose + GT2 <=> UDP + GT1c (R05953, EC 2.4.1.62). Catalysed by ganglioside galactosyltransferase: b3galt4.
  Choline phosphate <=> Choline. Choline phosphate + H2O <=> Choline + Orthophosphate (R06871, EC 3.1.3.75). Catalysed by phosphoethanolamine/phosphocholine phosphatase: phospho1 (129098783).
  Phosphatidylethanolamine <=> Phosphatidate. Phosphatidylethanolamine + H2O <=> Ethanolamine + Phosphatidate (R02051, EC 3.1.4.4). Catalysed by phospholipase D1/2: pld1a, pld1b, pld2; phospholipase D3/4: pld7, 129103533, pld3.
  Phosphatidylethanolamine <=> Phosphatidylserine. Phosphatidylethanolamine + L-Serine <=> Phosphatidylserine + Ethanolamine (R07376, EC 2.7.8.29). Catalysed by phosphatidylserine synthase 2: ptdss2 (129108540).
  CDP-diacylglycerol <=> Phosphatidylglycerophosphate. CDP-diacylglycerol + sn-Glycerol 3-phosphate <=> CMP + Phosphatidylglycerophosphate (R01801, EC 2.7.8.5). Catalysed by CDP-diacylglycerol---glycerol-3-phosphate 3-phosphatidyltransferase: 129090931.
  CDP-diacylglycerol + Phosphatidylglycerol <=> Cardiolipin. Phosphatidylglycerol + CDP-diacylglycerol <=> Cardiolipin + CMP (R02030, EC 2.7.8.41). Catalysed by cardiolipin synthase (CMP-forming): crls1 (129092703).
  D-Glucose 6-phosphate <=> D-Glucose. ATP + D-Glucose <=> ADP + D-Glucose 6-phosphate (R00299, EC 2.7.1.1, 2.7.1.2). Catalysed by hexokinase: 129096426, 129099353, hk1, hk2, 129113227; glucokinase: gck.
  D-Glucose 6-phosphate <=> D-Glucose. D-Glucose 6-phosphate + H2O <=> D-Glucose + Orthophosphate (R00303, EC 3.1.3.9). Catalysed by glucose-6-phosphatase: g6pc1a.2, g6pc1a.1, g6pc3.
  D-Glucose 6-phosphate <=> D-Fructose 6-phosphate (R00771, EC 5.3.1.9). Catalysed by glucose-6-phosphate isomerase: gpib, gpia.
  D-Glucose 6-phosphate <=> 1D-myo-Inositol 3-phosphate (R07324, EC 5.5.1.4). Catalysed by myo-inositol-1-phosphate synthase: 129103478.
  D-Ornithine <=> 5-Amino-2-oxopentanoic acid. D-Ornithine + H2O + Oxygen <=> 5-Amino-2-oxopentanoic acid + Ammonia + Hydrogen peroxide (R02457, EC 1.4.3.3). Catalysed by D-amino-acid oxidase: 129101197.
  Lactosylceramide <=> Glucosylceramide. Lactosylceramide + H2O <=> Glucosylceramide + D-Galactose (R03355, EC 3.2.1.23). Catalysed by beta-galactosidase: glb1.
  Lactosylceramide <=> GA2. UDP-N-acetyl-D-galactosamine + Lactosylceramide <=> UDP + GA2 (R05938, EC 2.4.1.92). Catalysed by (N-Acetylneuraminyl)-galactosylglucosylceramide N-acetylgalactosaminyltransferase: b4galnt1a, b4galnt1b.
  GA2 <=> Asialo-GM1. UDP-D-galactose + GA2 <=> UDP + Asialo-GM1 (R05956, EC 2.4.1.62). Catalysed by ganglioside galactosyltransferase: b3galt4.
  Asialo-GM1 <=> GM1b. CMP-N-acetylneuraminate + Asialo-GM1 <=> CMP + GM1b (R05957, EC 2.4.3.2). Catalysed by beta-galactoside alpha-2,3-sialyltransferase (sialyltransferase 4A): 129097127; beta-galactoside alpha-2,3-sialyltransferase (sialyltransferase 4B): st3gal2.
  GM1b <=> GD1c. CMP-N-acetylneuraminate + GM1b <=> CMP + GD1c (R05958). Catalysed by alpha-N-acetyl-neuraminate alpha-2,8-sialyltransferase (sialyltransferase 8E): st8sia5.
  Lactosylceramide <=> Lactosylceramide sulfate. 3'-Phosphoadenylyl sulfate + Lactosylceramide <=> Adenosine 3',5'-bisphosphate + Lactosylceramide sulfate (R12960, EC 2.8.2.11). Catalysed by galactosylceramide sulfotransferase: 129095758, gal3st1a, gal3st1b.
  Lactosylceramide sulfate <=> Gangliotriaosylceramide-II3 sulfate. UDP-N-acetyl-D-galactosamine + Lactosylceramide sulfate <=> UDP + Gangliotriaosylceramide-II3 sulfate (R12962, EC 2.4.1.92). Catalysed by (N-Acetylneuraminyl)-galactosylglucosylceramide N-acetylgalactosaminyltransferase: b4galnt1a, b4galnt1b.
  Lactosylceramide sulfate <=> Gangliotriaosylceramide-II3 sulfate. Gangliotriaosylceramide-II3 sulfate + H2O <=> Lactosylceramide sulfate + N-Acetyl-D-galactosamine (R12963, EC 3.2.1.52). Catalysed by hexosaminidase: hexb, hexa.
  Lactosylceramide <=> Lactosylceramide sulfate. Lactosylceramide sulfate + H2O <=> Lactosylceramide + Sulfate (R12961, EC 3.1.6.8). Catalysed by arylsulfatase A: arsa.
  Glutathione <=> Cys-Gly. Glutathione + H2O <=> Cys-Gly + L-Glutamate (R00494, EC 3.4.19.13). Catalysed by gamma-glutamyltranspeptidase / glutathione hydrolase: 129094782, 129100216, 129106182; gamma-glutamyltranspeptidase / glutathione hydrolase / leukotriene-C4 hydrolase: ggt5a (129101421), ggt5b (129102205), ggt1b (129102246).
  Cys-Gly <=> Glycine + L-Cysteine. Cys-Gly + H2O <=> L-Cysteine + Glycine (R00899, EC 3.4.11.1, 3.4.11.2). Catalysed by leucyl aminopeptidase: zgc:152830 (129101201); aminopeptidase N: 129107776, anpeplb (129107780), 129107783, 129108755, 129108756; cytosol aminopeptidase: lap3 (129096036).
  Glutathione <=> (5-L-Glutamyl)-L-amino acid. Glutathione + L-Amino acid <=> Cys-Gly + (5-L-Glutamyl)-L-amino acid (R01262, EC 2.3.2.2). Catalysed by gamma-glutamyltranspeptidase / glutathione hydrolase: 129094782, 129100216, 129106182; gamma-glutamyltranspeptidase / glutathione hydrolase / leukotriene-C4 hydrolase: ggt5a, ggt5b, ggt1b.
  (5-L-Glutamyl)-L-amino acid <=> 5-Oxoproline. (5-L-Glutamyl)-L-amino acid <=> 5-Oxoproline + L-Amino acid (R03749, EC 4.3.2.9). Catalysed by gamma-glutamylcyclotransferase: ggcta, ggctb.
  Glutathione <=> R-S-Glutathione. RX + Glutathione <=> Halide + R-S-Glutathione (R03522, EC 2.5.1.18). Catalysed by glutathione S-transferase: gsta.1 (129091963), 129092033, 129096762, 129096818, 129097028, 129099543, gstt1a (129101273), gstt2 (129101458), mgst3b (129103540), 129112548, mgst3a (129114848); glutathione S-transferase kappa 1: 129109575; glutathione transferase: lancl1 (129111566).
  R-S-Glutathione <=> R-S-Cysteinylglycine. R-S-Glutathione + H2O <=> R-S-Cysteinylglycine + L-Glutamate (R03916, EC 2.3.2.2). Catalysed by gamma-glutamyltranspeptidase / glutathione hydrolase: 129094782, 129100216, 129106182; gamma-glutamyltranspeptidase / glutathione hydrolase / leukotriene-C4 hydrolase: ggt5a, ggt5b, ggt1b.
  R-S-Cysteinylglycine <=> S-Substituted L-cysteine. R-S-Cysteinylglycine + H2O <=> S-Substituted L-cysteine + Glycine (R04951, EC 3.4.11.1, 3.4.11.2). Catalysed by leucyl aminopeptidase: zgc:152830; aminopeptidase N: 129107776, anpeplb, 129107783, 129108755, 129108756; cytosol aminopeptidase: lap3.
  S-Substituted L-cysteine <=> S-Substituted N-acetyl-L-cysteine. Acetyl-CoA + S-Substituted L-cysteine <=> CoA + S-Substituted N-acetyl-L-cysteine (R04950, EC 2.3.1.80). Catalysed by N-acetyltransferase 8: 129100419, 129103849, nat8l2 (129106273).
  Glutathione disulfide <=> Glutathione. 2 Glutathione + NADP+ <=> Glutathione disulfide + NADPH + H+ (R00115, EC 1.8.1.7). Catalysed by glutathione reductase (NADPH): gsr (129089746).
  Glutathione <=> 5-Oxoproline + Cys-Gly. Glutathione <=> Cys-Gly + 5-Oxoproline (R11861, EC 4.3.2.7). Catalysed by glutathione-specific gamma-glutamylcyclotransferase: chac2 (129091541), 129103752, chac1 (129107289).
  Glutathione disulfide <=> Glutathione. Hydrogen peroxide + 2 Glutathione <=> Glutathione disulfide + 2 H2O (R00274, EC 1.11.1.9). Catalysed by glutathione peroxidase: gpx3 (129089986), gpx9 (129091547), gpx7 (129094983), gpx8 (129101225), gpx2 (129103288), gpx1b (129105317), 129105319.
  Glutathione disulfide <=> Glutathione. Insulin + 2 Glutathione <=> Reduced insulin + Glutathione disulfide (R02824, EC 1.8.4.2). Catalysed by protein-disulfide reductase (glutathione): txndc12 (129113092).
  Glutathione disulfide <=> Glutathione. Lipid hydroperoxide + 2 Glutathione <=> Lipid + Glutathione disulfide + 2 H2O (R03167, EC 1.11.1.12). Catalysed by phospholipid-hydroperoxide glutathione peroxidase: 129094762, 129112261.
  Glutathione disulfide <=> Glutathione. Protein dithiol + Glutathione disulfide <=> Protein disulfide + 2 Glutathione (R03915, EC 1.8.4.2). Catalysed by protein-disulfide reductase (glutathione): txndc12.
  Glutathione disulfide <=> Glutathione. 2 Glutathione + ROOH <=> Glutathione disulfide + H2O + ROH (R12578, EC 1.11.1.27). Catalysed by peroxiredoxin 6: prdx6, 129110695.
  Lc4Cer <=> 3'-isoLM1. CMP-N-acetylneuraminate + Lc4Cer <=> CMP + 3'-isoLM1 (R06153, EC 2.4.3.6). Catalysed by N-acetyllactosaminide alpha-2,3-sialyltransferase (sialyltransferase 6): st3gal3a (129089040), st3gal3b (129111405); beta-galactoside alpha-2,3-sialyltransferase (sialyltransferase 4C): st3gal4 (129112221).
  Paragloboside <=> nLc5Cer. UDP-N-acetyl-D-glucosamine + Paragloboside <=> UDP + nLc5Cer (R05975, EC 2.4.1.149). Catalysed by N-acetyllactosaminide beta-1,3-N-acetylglucosaminyltransferase: si:dkey-160o24.3 (129090599), b3gnt2b (129092658), b3gnt2a (129096191), si:dkey-175m17.6 (129102739); beta-1,3-N-acetylglucosaminyltransferase 3: 129092171, 129094357, 129113928.
  nLc5Cer <=> nLc6Cer. UDP-D-galactose + nLc5Cer <=> UDP + nLc6Cer (R06033, EC 2.4.1.-). Catalysed by beta-1,4-galactosyltransferase 1: b4galt1l, 129111123; beta-1,4-galactosyltransferase 3: b4galt3, si:dkey-199f5.8; beta-1,4-galactosyltransferase 4: b4galt4.
  IV2Fuc-nLc4Cer <=> III3,IV2Fuc-nLc4Cer. GDP-L-fucose + IV2Fuc-nLc4Cer <=> GDP + III3,IV2Fuc-nLc4Cer (R06095, EC 2.4.1.152, 2.4.1.-). Catalysed by 4-galactosyl-N-acetylglucosaminide 3-alpha-L-fucosyltransferase: fut9a (129102992); galactoside alpha-1,3-fucosyltransferase 4: 129095234.
  Paragloboside <=> III3Fuc-nLc4Cer. GDP-L-fucose + Paragloboside <=> GDP + III3Fuc-nLc4Cer (R06025, EC 2.4.1.152, 2.4.1.-). Catalysed by 4-galactosyl-N-acetylglucosaminide 3-alpha-L-fucosyltransferase: fut9a; galactoside alpha-1,3-fucosyltransferase 4: 129095234.
  L-Fucose <=> L-Fucono-1,5-lactone. L-Fucose + NAD+ <=> L-Fucono-1,5-lactone + NADH + H+ (R08926, EC 1.1.1.122). Catalysed by D-threo-aldose 1-dehydrogenase: hsd17b14.
  Dolichyl diphosphate <=> Dolichyl phosphate. Dolichyl diphosphate + H2O <=> Dolichyl phosphate + Orthophosphate (R01004, EC 3.6.1.43). Catalysed by dolichyldiphosphatase: dolpp1 (129102574).
  Peptide <=> L-Proline. Peptide + H2O <=> L-Proline + Peptide (R00135, EC 3.4.11.5). Catalysed by cytosol aminopeptidase: lap3.
  Pyridoxal <=> Pyridoxal phosphate. Pyridoxal phosphate + H2O <=> Pyridoxal + Orthophosphate (R00173, EC 3.1.3.74). Catalysed by pyridoxal phosphatase: pdxp; pyridoxal phosphate phosphatase PHOSPHO2: phospho2.
  P1,P3-Bis(5'-adenosyl) triphosphate <=> ADP. P1,P3-Bis(5'-adenosyl) triphosphate + H2O <=> ADP + AMP (R00187, EC 3.6.1.29). Catalysed by bis(5'-adenosyl)-triphosphatase: fhit (129105738); ectonucleotide pyrophosphatase/phosphodiesterase family member 4: enpp4 (129111708).
  4-Hydroxy-2-oxoglutarate <=> Glyoxylate. 4-Hydroxy-2-oxoglutarate <=> Pyruvate + Glyoxylate (R00470, EC 4.1.3.16). Catalysed by 4-hydroxy-2-oxoglutarate aldolase: hoga1.
  L-Asparagine <=> L-Aspartate. L-Asparagine + H2O <=> L-Aspartate + Ammonia (R00485, EC 3.5.1.1). Catalysed by L-asparaginase / beta-aspartyl-peptidase: asrgl1 (129092577), si:dkey-103j14.5 (129092629).
  L-Asparagine <=> L-Aspartate. ATP + L-Aspartate + L-Glutamine + H2O <=> AMP + Diphosphate + L-Asparagine + L-Glutamate (R00578, EC 6.3.5.4). Catalysed by asparagine synthase (glutamine-hydrolysing): asns (129096769).
  ITP <=> IDP. ITP + H2O <=> IDP + Orthophosphate (R00719, EC 3.6.1.5). Catalysed by apyrase: entpd1, entpd3.
  IDP <=> IMP. IDP + H2O <=> IMP + Orthophosphate (R00961, EC 3.6.1.5, 3.6.1.6, 3.6.1.64). Catalysed by apyrase: entpd1, entpd3; ectonucleoside triphosphate diphosphohydrolase 5/6: entpd6, 129103345, 129107560; soluble calcium-activated nucleotidase 1: cant1b, cant1a; ectonucleoside triphosphate diphosphohydrolase 4: entpd4; U8 snoRNA-decapping enzyme: zgc:103759 (129100264).
  ITP <=> IMP. ITP + H2O <=> IMP + Diphosphate (R00720, EC 3.6.1.66). Catalysed by XTP/dITP diphosphohydrolase: itpa.
  ITP <=> IDP. ATP + IDP <=> ADP + ITP (R00722, EC 2.7.4.6). Catalysed by nucleoside-diphosphate kinase: 129091219, nme7, nme4, 129098043, nme3, nme6, 129117066; adenylate/nucleoside-diphosphate kinase: ak9.
  Ethanol <=> Acetaldehyde. Ethanol + NADP+ <=> Acetaldehyde + NADPH + H+ (R00746, EC 1.1.1.2). Catalysed by alcohol dehydrogenase (NADP+): akr1a1b, akr1a1a.
  Ethanol <=> Acetaldehyde. Ethanol + NAD+ <=> Acetaldehyde + NADH + H+ (R00754, EC 1.1.1.1). Catalysed by S-(hydroxymethyl)glutathione dehydrogenase / alcohol dehydrogenase: 129090584, 129090585, 129102985, 129102986, 129103070, 129103125, 129103445.
  D-Sorbitol <=> D-Fructose. D-Sorbitol + NAD+ <=> D-Fructose + NADH + H+ (R00875, EC 1.1.1.14). Catalysed by L-iditol 2-dehydrogenase: sord.
  P1,P4-Bis(5'-uridyl) tetraphosphate <=> UTP. P1,P4-Bis(5'-uridyl) tetraphosphate + H2O <=> UTP + UMP (R00969, EC 3.6.1.17). Catalysed by bis(5'-nucleosidyl)-tetraphosphatase: nudt2.
  Dolichyl phosphate D-mannose <=> GDP-mannose + Dolichyl phosphate. GDP-mannose + Dolichyl phosphate <=> GDP + Dolichyl phosphate D-mannose (R01009, EC 2.4.1.83). Catalysed by dolichol-phosphate mannosyltransferase: dpm1 (129100049); dolichol phosphate-mannose biosynthesis regulatory protein: dpm2; dolichol-phosphate mannosyltransferase subunit 3: dpm3 (129097583).
  D-Ribose <=> D-Ribose 5-phosphate. ATP + D-Ribose <=> ADP + D-Ribose 5-phosphate (R01051, EC 2.7.1.15). Catalysed by ribokinase: rbks (129103110).
  ADP-ribose <=> D-Ribose 5-phosphate. ADP-ribose + H2O <=> AMP + D-Ribose 5-phosphate (R01054, EC 3.6.1.13, 3.6.1.53). Catalysed by manganese-dependent ADP-ribose/CDP-alcohol diphosphatase: adprm (129093505); ADP-ribose diphosphatase / 8-oxo-dGDP phosphatase / ADP-D-ribose pyrophosphorylase: nudt5 (129112510); ADP-ribose diphosphatase: nudt9 (129098622).
  Histamine <=> L-Histidine. L-Histidine <=> Histamine + CO2 (R01167, EC 4.1.1.22). Catalysed by histidine decarboxylase: hdc (129100906).
  P1,P4-Bis(5'-guanosyl) tetraphosphate <=> GTP. P1,P4-Bis(5'-guanosyl) tetraphosphate + H2O <=> GTP + GMP (R01232, EC 3.6.1.17). Catalysed by bis(5'-nucleosidyl)-tetraphosphatase: nudt2.
  2-Oxosuccinamate <=> Oxaloacetate. 2-Oxosuccinamate + H2O <=> Oxaloacetate + Ammonia (R00348, EC 3.5.1.3). Catalysed by omega-amidase: nit2.
  Acyl-[acyl-carrier protein] <=> trans-2,3-Dehydroacyl-[acyl-carrier protein]. Acyl-[acyl-carrier protein] + NADP+ <=> trans-2,3-Dehydroacyl-[acyl-carrier protein] + NADPH + H+ (R01404, EC 1.3.1.-). Catalysed by fatty acid synthase, animal type: fasn; mitochondrial enoyl-[acyl-carrier protein] reductase / trans-2-enoyl-CoA reductase: mecr.
  D-Xylose <=> D-Xylonolactone. D-Xylose + NADP+ <=> D-Xylonolactone + NADPH + H+ (R01430, EC 1.1.1.179). Catalysed by dihydrodiol dehydrogenase / D-xylose 1-dehydrogenase (NADP): 129104831, dhdh.1 (129106486), 129107127.
  D-Xylose <=> Xylitol. Xylitol + NADP+ <=> D-Xylose + NADPH + H+ (R01431, EC 1.1.1.21). Catalysed by aldehyde reductase: akr1b1.2.
  D-Xylose <=> D-Xylulose (R01432, EC 5.3.1.5). Catalysed by xylose isomerase: 129109824.
  Cob(I)alamin <=> Cobamide coenzyme. ATP + Cob(I)alamin <=> Triphosphate + Cobamide coenzyme (R01492, EC 2.5.1.17). Catalysed by cob(I)alamin adenosyltransferase: mmab.
  Deoxycytidine <=> dCMP. dCMP + H2O <=> Deoxycytidine + Orthophosphate (R01664, EC 3.1.3.5, 3.1.3.89). Catalysed by 5'-nucleotidase: 129091473, nt5c2a, nt5c2b, nt5c1aa, nt5c2l1, 129103017, 129107321, 129108279; 5'-deoxynucleotidase: hddc2; 5'-nucleotidase: 129103031, 129107133.
  Deoxycytidine <=> dCMP. ATP + Deoxycytidine <=> ADP + dCMP (R01666, EC 2.7.1.74). Catalysed by deoxycitidine/deoxyadenosine/deoxyguanosine kinase: dck, 129113442.
  Pyridoxal <=> 4-Pyridoxate. Pyridoxal + Oxygen + H2O <=> 4-Pyridoxate + Hydrogen peroxide (R01709, EC 1.2.3.1). Catalysed by aldehyde oxidase: aox6.
  Pyridoxal <=> Pyridoxamine. Pyridoxamine + H2O + Oxygen <=> Pyridoxal + Ammonia + Hydrogen peroxide (R01710, EC 1.4.3.5). Catalysed by pyridoxamine 5'-phosphate oxidase: 129091492, 129091794.
  Pyridoxal <=> Pyridoxine. Pyridoxine + Oxygen <=> Pyridoxal + Hydrogen peroxide (R01711, EC 1.4.3.5). Catalysed by pyridoxamine 5'-phosphate oxidase: 129091492, 129091794.
  (R)-S-Lactoylglutathione <=> (R)-Lactate. (R)-S-Lactoylglutathione + H2O <=> Glutathione + (R)-Lactate (R01736, EC 3.1.2.6). Catalysed by hydroxyacylglutathione hydrolase: 129098605.
  D-Sorbitol <=> alpha-D-Glucose. D-Sorbitol + NADP+ <=> alpha-D-Glucose + NADPH + H+ (R01787, EC 1.1.1.21). Catalysed by aldehyde reductase: akr1b1.2.
  Sedoheptulose <=> Sedoheptulose 7-phosphate. ATP + Sedoheptulose <=> ADP + Sedoheptulose 7-phosphate (R01844, EC 2.7.1.14). Catalysed by sedoheptulokinase: shpk (129113484).
  D-Glucosamine <=> D-Glucosamine 6-phosphate. ATP + D-Glucosamine <=> ADP + D-Glucosamine 6-phosphate (R01961, EC 2.7.1.1). Catalysed by hexokinase: 129096426, 129099353, hk1, hk2, 129113227.
  Histamine <=> Imidazole-4-acetaldehyde. Histamine + Oxygen + H2O <=> Imidazole-4-acetaldehyde + Ammonia + Hydrogen peroxide (R02150, EC 1.4.3.22). Catalysed by diamine oxidase: aoc1.
  Imidazole-4-acetaldehyde <=> Imidazole-4-acetate. Imidazole-4-acetaldehyde + NAD+ + H2O <=> Imidazole-4-acetate + NADH + H+ (R04065, EC 1.2.1.3). Catalysed by aldehyde dehydrogenase (NAD+): aldh3a1, 129093424, aldh16a1, 129109459, aldh3a2b; aldehyde dehydrogenase family 9 member A1: aldh9a1a.1, aldh9a1b; aldehyde dehydrogenase family 7 member A1: aldh7a1.
  Histamine <=> N-Methylhistamine. S-Adenosyl-L-methionine + Histamine <=> S-Adenosyl-L-homocysteine + N-Methylhistamine (R02155, EC 2.1.1.8). Catalysed by histamine N-methyltransferase: 129104744.
  N-Methylhistamine <=> Methylimidazole acetaldehyde. N-Methylhistamine + H2O + Oxygen <=> Methylimidazole acetaldehyde + Ammonia + Hydrogen peroxide (R04674, EC 1.4.3.22, 1.4.3.4). Catalysed by monoamine oxidase: si:ch211-127i16.2, maoa; diamine oxidase: aoc1.
  Methylimidazole acetaldehyde <=> Methylimidazoleacetic acid. Methylimidazole acetaldehyde + NAD+ + H2O <=> Methylimidazoleacetic acid + NADH + H+ (R04996, EC 1.2.1.5). Catalysed by aldehyde dehydrogenase (NAD(P)+): aldh3b1, aldh3b4.
  5alpha-Pregnane-3,20-dione <=> Progesterone. 5alpha-Pregnane-3,20-dione + NADP+ <=> Progesterone + NADPH + H+ (R02208, EC 1.3.1.22). Catalysed by 3-oxo-5-alpha-steroid 4-dehydrogenase 1: srd5a1; 3-oxo-5-alpha-steroid 4-dehydrogenase 2: srd5a2b, 129114750; 3-oxo-5-alpha-steroid 4-dehydrogenase 3 / polyprenol reductase: srd5a3.
  Prostaglandin H2 <=> Prostaglandin G2. Prostaglandin H2 + Acceptor + H2O <=> Prostaglandin G2 + Reduced acceptor (R00073, EC 1.14.99.1). Catalysed by prostaglandin-endoperoxide synthase 1: ptgs1 (129101176), pdcl (129102763); prostaglandin-endoperoxide synthase 2: ptgs2b (129094098).
  Prostaglandin G2 <=> Arachidonate. Arachidonate + 2 Oxygen <=> Prostaglandin G2 (R01590, EC 1.14.99.1). Catalysed by prostaglandin-endoperoxide synthase 1: ptgs1, pdcl; prostaglandin-endoperoxide synthase 2: ptgs2b.
  Arachidonate <=> Phosphatidylcholine. Phosphatidylcholine + H2O <=> 1-Acyl-sn-glycero-3-phosphocholine + Arachidonate (R01317, EC 3.1.1.4). Catalysed by secretory phospholipase A2: pla2g12b, 129095924, pla2g12a, pla2g10, 129100660, pla2g1b, 129101573, pla2g3, 129102622, 129102638; phospholipase B1, membrane-associated: plb1, 129107591; cytosolic phospholipase A2: pla2g4f.1, pla2g4ab, 129098367; calcium-independent phospholipase A2: pla2g6, 129116800; HRAS-like suppressor 3: 129090199, 129103068, plaat1l.
  Arachidonate <=> 12(S)-HPETE. Arachidonate + Oxygen <=> 12(S)-HPETE (R01596, EC 1.13.11.31). Catalysed by arachidonate 12-lipoxygenase: alox12 (129093703).
  12(S)-HPETE <=> Hepoxilin A3 (R07039, EC 5.4.4.7). Catalysed by hydroperoxy icosatetraenoate dehydratase/isomerase: 129107577, 129107578, 129107580.
  12(S)-HPETE <=> Hepoxilin B3 (R07040, EC 5.4.4.7). Catalysed by hydroperoxy icosatetraenoate dehydratase/isomerase: 129107577, 129107578, 129107580.
  Arachidonate <=> 14,15-EET. Arachidonate + Oxygen + NADPH + H+ <=> 14,15-EET + NADP+ + H2O (R07048, EC 1.14.14.1). Catalysed by cytochrome P450 family 2 subfamily J: 129094823.
  14,15-EET <=> 14,15-DHET. 14,15-EET + H2O <=> 14,15-DHET (R07108, EC 3.3.2.10). Catalysed by soluble epoxide hydrolase / lipid-phosphate phosphatase: ephx2.
  Arachidonate <=> 11,12-EET. Arachidonate + Oxygen + NADPH + H+ <=> 11,12-EET + NADP+ + H2O (R07050, EC 1.14.14.1). Catalysed by cytochrome P450 family 2 subfamily J: 129094823.
  11,12-EET <=> 11,12-DHET. 11,12-EET + H2O <=> 11,12-DHET (R07109, EC 3.3.2.10). Catalysed by soluble epoxide hydrolase / lipid-phosphate phosphatase: ephx2.
  Arachidonate <=> 8,9-EET. Arachidonate + Oxygen + NADPH + H+ <=> 8,9-EET + NADP+ + H2O (R07051, EC 1.14.14.1). Catalysed by cytochrome P450 family 2 subfamily J: 129094823.
  8,9-EET <=> 8,9-DHET. 8,9-EET + H2O <=> 8,9-DHET (R07110, EC 3.3.2.10). Catalysed by soluble epoxide hydrolase / lipid-phosphate phosphatase: ephx2.
  Arachidonate <=> 5,6-EET. Arachidonate + Oxygen + NADPH + H+ <=> 5,6-EET + NADP+ + H2O (R07052, EC 1.14.14.1). Catalysed by cytochrome P450 family 2 subfamily J: 129094823.
  5,6-EET <=> 5,6-DHET. 5,6-EET + H2O <=> 5,6-DHET (R07111, EC 3.3.2.10). Catalysed by soluble epoxide hydrolase / lipid-phosphate phosphatase: ephx2.
  Arachidonate <=> 8(S)-HPETE. Arachidonate + Oxygen <=> 8(S)-HPETE (R07053, EC 1.13.11.-). Catalysed by arachidonate 15-lipoxygenase (second type) / 8-lipoxygenase (S-type): 129095944, zgc:152891 (129114026).
  Prostaglandin H2 <=> Prostaglandin I2 (R02267, EC 5.3.99.4). Catalysed by prostacyclin synthase: 129105930, ptgis (129106477).
  Prostaglandin D2 <=> Prostaglandin H2. Prostaglandin H2 <=> Prostaglandin D2 (R02266, EC 5.3.99.2). Catalysed by prostaglandin-H2 D-isomerase: ptgdsb.1 (129110769), zgc:153704 (129113311).
  Thromboxane A2 <=> Prostaglandin H2. Prostaglandin H2 <=> Thromboxane A2 (R02268, EC 5.3.99.5). Catalysed by thromboxane-A synthase: tbxas1 (129107798).
  Nicotinamide-beta-riboside <=> Nicotinamide. Nicotinamide-beta-riboside + Orthophosphate <=> Nicotinamide + alpha-D-Ribose 1-phosphate (R02294, EC 2.4.2.1). Catalysed by purine-nucleoside phosphorylase: pnp5a, pnp4a, pnp6, pnp4b, pnp5b.
  Nicotinamide-beta-riboside <=> Nicotinamide D-ribonucleotide. Nicotinamide D-ribonucleotide + H2O <=> Nicotinamide-beta-riboside + Orthophosphate (R02323, EC 3.1.3.5). Catalysed by 5'-nucleotidase: 129091473, nt5c2a, nt5c2b, nt5c1aa, nt5c2l1, 129103017, 129107321, 129108279; 5'-nucleotidase: 129103031, 129107133.
  Nicotinamide D-ribonucleotide <=> NAD+. NAD+ + H2O <=> AMP + Nicotinamide D-ribonucleotide (R00103, EC 3.6.1.22, 3.6.1.9). Catalysed by ectonucleotide pyrophosphatase/phosphodiesterase family member 1/3: 129096844, enpp1; NAD+ diphosphatase: nudt13, nudt12.
  Nicotinamide D-ribonucleotide <=> NAD+. ATP + Nicotinamide D-ribonucleotide <=> Diphosphate + NAD+ (R00137, EC 2.7.7.1, 2.7.7.18). Catalysed by nicotinamide mononucleotide adenylyltransferase: nmnat2, 129089345, nmnat1.
  Nicotinamide D-ribonucleotide <=> Nicotinamide. Nicotinamide D-ribonucleotide + Diphosphate <=> Nicotinamide + 5-Phospho-alpha-D-ribose 1-diphosphate (R01271, EC 2.4.2.12). Catalysed by nicotinamide phosphoribosyltransferase: nampt2 (129105623), nampt1 (129112232).
  Nicotinamide-beta-riboside <=> Nicotinamide D-ribonucleotide. ATP + Nicotinamide-beta-riboside <=> ADP + Nicotinamide D-ribonucleotide (R02324, EC 2.7.1.22). Catalysed by nicotinamide/nicotinate riboside kinase: 129088920, mibp, mibp2, nmrk1.
  Bilirubin <=> Bilirubin beta-diglucuronide. 2 UDP-glucuronate + Bilirubin <=> 2 UDP + Bilirubin beta-diglucuronide (R02389, EC 2.4.1.17). Catalysed by glucuronosyltransferase: 129090983, ugt5g1, ugt5c1, 129099821, 129100466, ugt2b3, 129101292, 129101293, 129102746, 129104478, 129107703, 129107710, 129112942, ugt5d1.
  Bilirubin <=> Biliverdin. Bilirubin + NAD+ <=> Biliverdin + NADH + H+ (R02391, EC 1.3.1.24). Catalysed by biliverdin reductase: blvra (129088866); biliverdin reductase / flavin reductase: blvrb (129090654).
  Bilirubin <=> Biliverdin. Bilirubin + NADP+ <=> Biliverdin + NADPH + H+ (R02393, EC 1.3.1.24). Catalysed by biliverdin reductase: blvra; biliverdin reductase / flavin reductase: blvrb.
  Cysteamine <=> Hypotaurine. Cysteamine + Oxygen <=> Hypotaurine (R02467, EC 1.13.11.19). Catalysed by cysteamine dioxygenase: adob (129092310), adoa (129093520).
  Deoxycytidine <=> Deoxyuridine. Deoxycytidine + H2O <=> Deoxyuridine + Ammonia (R02485, EC 3.5.4.5). Catalysed by cytidine deaminase: zgc:103586, cdab.
  Deoxyuridine <=> dUMP. ATP + Deoxyuridine <=> ADP + dUMP (R02099, EC 2.7.1.21). Catalysed by thymidine kinase: tk2, tk1.
  Deoxyuridine <=> dUMP. dUMP + H2O <=> Deoxyuridine + Orthophosphate (R02102, EC 3.1.3.5, 3.1.3.89). Catalysed by 5'-nucleotidase: 129091473, nt5c2a, nt5c2b, nt5c1aa, nt5c2l1, 129103017, 129107321, 129108279; 5'-deoxynucleotidase: hddc2; 5'-nucleotidase: 129103031, 129107133.
  Deoxyuridine <=> Uracil. Deoxyuridine + Orthophosphate <=> Uracil + 2-Deoxy-D-ribose 1-phosphate (R02484, EC 2.4.2.3, 2.4.2.4, 2.4.2.1). Catalysed by uridine phosphorylase: upp2, upp1; thymidine phosphorylase: tymp; purine-nucleoside phosphorylase: pnp5a, pnp4a, pnp6, pnp4b, pnp5b.
  (R)-Lactaldehyde <=> Methylglyoxal. (R)-Lactaldehyde + NAD+ <=> Methylglyoxal + NADH + H+ (R02527, EC 1.1.1.79). Catalysed by glyoxylate/hydroxypyruvate reductase: grhpra, grhprb.
  (R)-S-Lactoylglutathione <=> Methylglyoxal. (R)-S-Lactoylglutathione <=> Glutathione + Methylglyoxal (R02530, EC 4.4.1.5). Catalysed by lactoylglutathione lyase: 129104332, 129107532.
  Prostaglandin F2alpha <=> Prostaglandin E2. Prostaglandin F2alpha + NADP+ <=> Prostaglandin E2 + NADPH + H+ (R02581, EC 1.1.1.184, 1.1.1.189). Catalysed by carbonyl reductase 1: cbr1.
  Prostaglandin E2 <=> Prostaglandin H2. Prostaglandin H2 <=> Prostaglandin E2 (R02265, EC 5.3.99.3). Catalysed by microsomal prostaglandin-E synthase 2: ptgesl (129101479); microsomal prostaglandin-E synthase 1: ptges (129102800); cytosolic prostaglandin-E synthase: ptges3a (129099680), 129099988.
  N-Trimethyl-2-aminoethylphosphonate <=> CMP-N-trimethyl-2-aminoethylphosphonate. CTP + N-Trimethyl-2-aminoethylphosphonate <=> Diphosphate + CMP-N-trimethyl-2-aminoethylphosphonate (R02590, EC 2.7.7.15). Catalysed by choline-phosphate cytidylyltransferase: 129110990, 129113487, pcyt1aa.
  CMP-N-trimethyl-2-aminoethylphosphonate <=> Diacylglyceryl-N-trimethyl-2-aminoethylphosphonate. CMP-N-trimethyl-2-aminoethylphosphonate + 1,2-Diacyl-sn-glycerol <=> CMP + Diacylglyceryl-N-trimethyl-2-aminoethylphosphonate (R04922, EC 2.7.8.2). Catalysed by diacylglycerol cholinephosphotransferase: chpt1; choline/ethanolamine phosphotransferase: cept1b.
  beta-D-Fructose 2,6-bisphosphate <=> beta-D-Fructose 6-phosphate. beta-D-Fructose 2,6-bisphosphate + H2O <=> beta-D-Fructose 6-phosphate + Orthophosphate (R02731, EC 3.1.3.46). Catalysed by 6-phosphofructo-2-kinase / fructose-2,6-biphosphatase 3: pfkfb3 (129112429); fructose-2,6-bisphosphatase: tigara (129108798), tigarb (129112619).
  beta-D-Fructose 6-phosphate <=> alpha-D-Glucose 6-phosphate. alpha-D-Glucose 6-phosphate <=> beta-D-Fructose 6-phosphate (R02740, EC 5.3.1.9). Catalysed by glucose-6-phosphate isomerase: gpib, gpia.
  2-Deoxy-D-ribose 1-phosphate <=> 2-Deoxy-D-ribose 5-phosphate (R02749, EC 5.4.2.7). Catalysed by phosphoglucomutase / phosphopentomutase: pgm2.
  2-Deoxy-D-ribose 5-phosphate <=> D-Glyceraldehyde 3-phosphate. 2-Deoxy-D-ribose 5-phosphate <=> D-Glyceraldehyde 3-phosphate + Acetaldehyde (R01066, EC 4.1.2.4). Catalysed by deoxyribose-phosphate aldolase: dera (129112745).
  2-Deoxy-D-ribose 5-phosphate <=> Deoxyribose. 2-Deoxy-D-ribose 5-phosphate + ADP <=> Deoxyribose + ATP (R02750, EC 2.7.1.15). Catalysed by ribokinase: rbks.
  3-Oxoacyl-[acyl-carrier protein] <=> (3R)-3-Hydroxyacyl-[acyl-carrier protein]. (3R)-3-Hydroxyacyl-[acyl-carrier protein] + NADP+ <=> 3-Oxoacyl-[acyl-carrier protein] + NADPH + H+ (R02767, EC 1.1.1.-). Catalysed by carbonyl reductase 4 / 3-oxoacyl-[acyl-carrier protein] reductase beta subunit: cbr4.
  (3R)-3-Hydroxyacyl-[acyl-carrier protein] <=> trans-2,3-Dehydroacyl-[acyl-carrier protein]. (3R)-3-Hydroxyacyl-[acyl-carrier protein] <=> trans-2,3-Dehydroacyl-[acyl-carrier protein] + H2O (R10208, EC 4.2.1.-). Catalysed by 3-hydroxyacyl-thioester dehydratase, animal type: 129106432.
  P1,P4-Bis(5'-xanthosyl) tetraphosphate <=> XTP. P1,P4-Bis(5'-xanthosyl) tetraphosphate + H2O <=> XTP + Xanthosine 5'-phosphate (R02805, EC 3.6.1.17). Catalysed by bis(5'-nucleosidyl)-tetraphosphatase: nudt2.
  XTP <=> Xanthosine 5'-phosphate. XTP + H2O <=> Xanthosine 5'-phosphate + Diphosphate (R02720, EC 3.6.1.66). Catalysed by XTP/dITP diphosphohydrolase: itpa.
  21-Deoxycortisol <=> Cortisol. 21-Deoxycortisol + [Reduced NADPH---hemoprotein reductase] + Oxygen <=> Cortisol + [Oxidized NADPH---hemoprotein reductase] + H2O (R02838, EC 1.14.14.16). Catalysed by steroid 21-monooxygenase: cyp21a2.

This pathway is Metabolic pathways - Anoplopoma fimbria (sablefish).
KEGG pathway afb01100
